Galactose metabolism in Pediococcus acidilactici 7_4
Subsystem of AGORA 1.03 Pediococcus acidilactici 7_4, a genome-scale metabolic model of Pediococcus acidilactici 7_4. It holds 8 reactions and 12 genes.

reaction | equation | compartment | EC | gene rule | PMID
galactose-6-phosphate isomerase | 6-Phospho-D-galactose <-> D-Tagatose 6-phosphate | cytosol | - | 563194.3.peg.1859 and 563194.3.peg.1860 | -
b-galactosidase | H2O + Lactose -> D-Galactose + D-glucose | cytosol | 3.2.1.108, 3.2.1.23 | 563194.3.peg.702 and 563194.3.peg.703 | -
Galactokinase | ATP + D-Galactose -> ADP + (2R,3R,4S,5R,6R)-3,4,5-trihydroxy-6-(hydroxymethyl)oxan-2-yl phosphate + H+ | cytosol | - | 563194.3.peg.1879 or 563194.3.peg.701 | -
Galactose-1-Phosphate Uridylyltransferase | (2R,3R,4S,5R,6R)-3,4,5-trihydroxy-6-(hydroxymethyl)oxan-2-yl phosphate + H+ + UTP <-> Diphosphate + UDP-D-galactose(2-) | cytosol | 2.7.7.10, 2.7.7.64 | 563194.3.peg.699 | -
UDPglucose 4-Epimerase | UDPglucose <-> UDP-D-galactose(2-) | cytosol | 5.1.3.2 | 563194.3.peg.1434 or 563194.3.peg.700 | -
UDPglucose-Hexose-1-Phosphate Uridylyltransferase | (2R,3R,4S,5R,6R)-3,4,5-trihydroxy-6-(hydroxymethyl)oxan-2-yl phosphate + UDPglucose <-> D-Glucose 1-phosphate + UDP-D-galactose(2-) | cytosol | 2.7.7.12 | - | -
UTP-Glucose-1-Phosphate Uridylyltransferase | D-Glucose 1-phosphate + H+ + UTP <-> Diphosphate + UDPglucose | cytosol | - | 563194.3.peg.933 | -
Tagatose-bisphosphate aldolase | D-Tagatose 1,6-biphosphate <-> Dihydroxyacetone phosphate + Glyceraldehyde 3-phosphate | cytosol | 4.1.2.40 | 563194.3.peg.1827 or 563194.3.peg.1858 | -